One subsystem of BiGGr 562_12827, a genome-scale metabolic model of Escherichia coli (genome 562.12827): 268 reactions and 9 genes (part 1 of 2).
The model file names no subsystems; reactions are grouped by the subsystem or pathway that their identifiers have in BiGG, VMH, KEGG or MetaCyc, so a group may be only a fragment of its pathway.

- meso-2,6-diaminopimelic acid dizwitterion [extracellular space] <=> meso-2,6-diaminopimelic acid dizwitterion [periplasm]. meso-2,6-Diaminoheptanedioate transport via diffusion (extracellular to periplasm), encoded by PFIMIHLI_00242 or PFIMIHLI_00828 or PFIMIHLI_01341 or PFIMIHLI_02182.
- trans-3-coumarate [extracellular space] <=> trans-3-coumarate [periplasm]. 3-hydroxycinnamic acid transport via diffusion (extracellular to periplasm), encoded by PFIMIHLI_00242 or PFIMIHLI_00828 or PFIMIHLI_01341 or PFIMIHLI_02182.
- 3-(3-hydroxyphenyl)propanoate [extracellular space] <=> 3-(3-hydroxyphenyl)propanoate [periplasm]. 3-(3-hydroxyphenyl)propionate transport via diffusion (extracellular to periplasm), encoded by PFIMIHLI_00828 or PFIMIHLI_01341 or PFIMIHLI_02182 or PFIMIHLI_00242.
- acetate [extracellular space] <=> acetate [periplasm]. Acetate transport via diffusion (extracellular to periplasm), encoded by PFIMIHLI_00242 or PFIMIHLI_00828 or PFIMIHLI_01341 or PFIMIHLI_02182.
- acetaldehyde [extracellular space] <=> acetaldehyde [periplasm]. acetaldehyde transport via diffusion (extracellular to periplasm), encoded by PFIMIHLI_00242 or PFIMIHLI_00828 or PFIMIHLI_01341 or PFIMIHLI_02182.
- N-acetyl-D-mannosamine [extracellular space] <=> N-acetyl-D-mannosamine [periplasm]. N-acetyl-D-mannosamine transport via diffusion (extracellular to periplasm), encoded by PFIMIHLI_02182 or PFIMIHLI_00242 or PFIMIHLI_00828 or PFIMIHLI_01341.
- L-glutamate(1-) [extracellular space] <=> L-glutamate(1-) [periplasm]. L-glutamate transport via diffusion (extracellular to periplasm), encoded by PFIMIHLI_00242 or PFIMIHLI_00828 or PFIMIHLI_01341 or PFIMIHLI_02182.
- glycine [extracellular space] <=> glycine [periplasm]. Glycine transport via diffusion (extracellular to periplasm), encoded by PFIMIHLI_00242 or PFIMIHLI_00828 or PFIMIHLI_01341 or PFIMIHLI_02182.
- D-glyceraldehyde [extracellular space] <=> D-glyceraldehyde [periplasm]. Glyceraldehyde transport via diffusion (extracellular to periplasm), encoded by PFIMIHLI_00242 or PFIMIHLI_00828 or PFIMIHLI_01341 or PFIMIHLI_02182.
- glycine betaine [extracellular space] <=> glycine betaine [periplasm]. Glycine betaine transport via diffusion (extracellular to periplasm), encoded by PFIMIHLI_00242 or PFIMIHLI_00828 or PFIMIHLI_01341 or PFIMIHLI_02182.
- glycerol [extracellular space] <=> glycerol [periplasm]. glycerol transport via diffusion (extracellular to periplasm), encoded by PFIMIHLI_00242 or PFIMIHLI_00828 or PFIMIHLI_01341 or PFIMIHLI_02182.
- sn-glycerol 3-phosphate(2-) [extracellular space] <=> sn-glycerol 3-phosphate(2-) [periplasm]. Glycerol-3-phosphate transport via diffusion (extracellular to periplasm), encoded by PFIMIHLI_00242 or PFIMIHLI_00828 or PFIMIHLI_01341 or PFIMIHLI_02182.
- glycolate [extracellular space] <=> glycolate [periplasm]. glycolate transport via diffusion (extracellular to periplasm), encoded by PFIMIHLI_00242 or PFIMIHLI_00828 or PFIMIHLI_01341 or PFIMIHLI_02182.
- GTP(4-) [extracellular space] <=> GTP(4-) [periplasm]. GTP transport via diffusion (extracellular to periplasm), encoded by PFIMIHLI_01341 or PFIMIHLI_02182 or PFIMIHLI_00242 or PFIMIHLI_00828.
- hydron [extracellular space] <=> hydron [periplasm]. proton transport via diffusion (extracellular to periplasm), encoded by PFIMIHLI_00242 or PFIMIHLI_00828 or PFIMIHLI_01341 or PFIMIHLI_02182.
- dihydrogen [extracellular space] <=> dihydrogen [periplasm]. hydrogen transport via diffusion (extracellular to periplasm), encoded by PFIMIHLI_00242 or PFIMIHLI_00828 or PFIMIHLI_01341 or PFIMIHLI_02182.
- water [extracellular space] <=> water [periplasm]. H2O transport via diffusion (extracellular to periplasm), encoded by PFIMIHLI_03833 or PFIMIHLI_01283 or PFIMIHLI_00856 or PFIMIHLI_02182 or PFIMIHLI_00242 or PFIMIHLI_01341 or PFIMIHLI_00828.
- cadaverine(2+) [extracellular space] <=> cadaverine(2+) [periplasm]. 1,5-Diaminopentane transport via diffusion (extracellular to periplasm), encoded by PFIMIHLI_00242 or PFIMIHLI_00828 or PFIMIHLI_01341 or PFIMIHLI_02182.
- (S)-propane-1,2-diol [extracellular space] <=> (S)-propane-1,2-diol [periplasm]. (S)-Propane-1,2-diol transport via diffusion (extracellular to periplasm), encoded by PFIMIHLI_00242 or PFIMIHLI_00828 or PFIMIHLI_01341 or PFIMIHLI_02182.
- 2-dehydro-3-deoxy-D-gluconate [extracellular space] <=> 2-dehydro-3-deoxy-D-gluconate [periplasm]. 2-dehydro-3-deoxy-D-gluconate transport via diffusion (extracellular to periplasm), encoded by PFIMIHLI_00242 or PFIMIHLI_00828 or PFIMIHLI_01341 or PFIMIHLI_02182.
- aldehydo-D-galacturonate [extracellular space] <=> aldehydo-D-galacturonate [periplasm]. D-galacturonate transport via diffusion (extracellular to periplasm), encoded by PFIMIHLI_00242 or PFIMIHLI_00828 or PFIMIHLI_01341 or PFIMIHLI_02182.
- alpha-D-galactose [extracellular space] <=> alpha-D-galactose [periplasm]. D-galactose transport via diffusion (extracellular to periplasm), encoded by PFIMIHLI_00242 or PFIMIHLI_00828 or PFIMIHLI_01341 or PFIMIHLI_02182.
- galactarate(2-) [extracellular space] <=> galactarate(2-) [periplasm]. D-galactarte transport via diffusion (extracellular to periplasm), encoded by PFIMIHLI_00242 or PFIMIHLI_00828 or PFIMIHLI_01341 or PFIMIHLI_02182.
- D-galactonate [extracellular space] <=> D-galactonate [periplasm]. D-galactonate transport via diffusion (extracellular to periplasm), encoded by PFIMIHLI_00242 or PFIMIHLI_00828 or PFIMIHLI_01341 or PFIMIHLI_02182.
- galactitol [extracellular space] <=> galactitol [periplasm]. Galactitol transport via diffusion (extracellular to periplasm), encoded by PFIMIHLI_00242 or PFIMIHLI_00828 or PFIMIHLI_01341 or PFIMIHLI_02182.
- 2-ammonio-2-deoxy-D-glucopyranose [extracellular space] <=> 2-ammonio-2-deoxy-D-glucopyranose [periplasm]. D-glucosamine transport via diffusion (extracellular to periplasm), encoded by PFIMIHLI_00242 or PFIMIHLI_00828 or PFIMIHLI_01341 or PFIMIHLI_02182.
- 4-(trimethylammonio)butanoate [extracellular space] <=> 4-(trimethylammonio)butanoate [periplasm]. gamma-butyrobetaine transport via diffusion (extracellular to periplasm), encoded by PFIMIHLI_00242 or PFIMIHLI_00828 or PFIMIHLI_01341 or PFIMIHLI_02182.
- 3H-indole [extracellular space] <=> 3H-indole [periplasm]. Indole transport via diffusion (extracellular to periplasm), encoded by PFIMIHLI_00242 or PFIMIHLI_00828 or PFIMIHLI_01341 or PFIMIHLI_02182.
- (S)-lactate [extracellular space] <=> (S)-lactate [periplasm]. L-lactate transport via diffusion (extracellular to periplasm), encoded by PFIMIHLI_00828 or PFIMIHLI_01341 or PFIMIHLI_02182 or PFIMIHLI_00242.
- L-histidine zwitterion [extracellular space] <=> L-histidine zwitterion [periplasm]. L-histidine transport via diffusion (extracellular to periplasm), encoded by PFIMIHLI_00242 or PFIMIHLI_00828 or PFIMIHLI_01341 or PFIMIHLI_02182.
- hexanoate [extracellular space] <=> hexanoate [periplasm]. Hexanoate transport via diffusion (extracellular to periplasm), encoded by PFIMIHLI_00242 or PFIMIHLI_00828 or PFIMIHLI_01341 or PFIMIHLI_02182.
- hypoxanthine [extracellular space] <=> hypoxanthine [periplasm]. Hypoxanthine transport via diffusion (extracellular to periplasm), encoded by PFIMIHLI_02182 or PFIMIHLI_00242 or PFIMIHLI_00828 or PFIMIHLI_01341.
- L-idonate [extracellular space] <=> L-idonate [periplasm]. L-idonate transport via diffusion (extracellular to periplasm), encoded by PFIMIHLI_00242 or PFIMIHLI_00828 or PFIMIHLI_01341 or PFIMIHLI_02182.
- L-isoleucine zwitterion [extracellular space] <=> L-isoleucine zwitterion [periplasm]. L-isoleucine transport via diffusion (extracellular to periplasm), encoded by PFIMIHLI_00242 or PFIMIHLI_00828 or PFIMIHLI_01341 or PFIMIHLI_02182.
- myo-inositol [extracellular space] <=> myo-inositol [periplasm]. inositol transport via diffusion (extracellular to periplasm), encoded by PFIMIHLI_00242 or PFIMIHLI_00828 or PFIMIHLI_01341 or PFIMIHLI_02182.
- potassium(1+) [extracellular space] <=> potassium(1+) [periplasm]. potassium transport via diffusion (extracellular to periplasm), encoded by PFIMIHLI_00242 or PFIMIHLI_00828 or PFIMIHLI_01341 or PFIMIHLI_02182.
- D-glucarate(2-) [extracellular space] <=> D-glucarate(2-) [periplasm]. D-glucarate transport via diffusion (extracellular to periplasm), encoded by PFIMIHLI_00242 or PFIMIHLI_00828 or PFIMIHLI_01341 or PFIMIHLI_02182.
- D-gluconate [extracellular space] <=> D-gluconate [periplasm]. D-gluconate transport via diffusion (extracellular to periplasm), encoded by PFIMIHLI_00242 or PFIMIHLI_00828 or PFIMIHLI_01341 or PFIMIHLI_02182.
- D-glucopyranuronate [extracellular space] <=> D-glucopyranuronate [periplasm]. D-glucuronat transport via diffusion (extracellular to periplasm), encoded by PFIMIHLI_00242 or PFIMIHLI_00828 or PFIMIHLI_01341 or PFIMIHLI_02182.
- L-glutamine [extracellular space] <=> L-glutamine [periplasm]. L-glutamine transport via diffusion (extracellular to periplasm), encoded by PFIMIHLI_00828 or PFIMIHLI_01341 or PFIMIHLI_02182 or PFIMIHLI_00242.
- dioxygen [extracellular space] <=> dioxygen [periplasm]. oxygen transport via diffusion (extracellular to periplasm), encoded by PFIMIHLI_00242 or PFIMIHLI_00828 or PFIMIHLI_01341 or PFIMIHLI_02182.
- octanoate [extracellular space] <=> octanoate [periplasm]. Octanoate transport via diffusion (extracellular to periplasm), encoded by PFIMIHLI_00242 or PFIMIHLI_00828 or PFIMIHLI_01341 or PFIMIHLI_02182.
- (R)-lactate [extracellular space] <=> (R)-lactate [periplasm]. D-lactate transport via diffusion (extracellular to periplasm), encoded by PFIMIHLI_00242 or PFIMIHLI_00828 or PFIMIHLI_01341 or PFIMIHLI_02182.
- L-ornithinium(1+) [extracellular space] <=> L-ornithinium(1+) [periplasm]. ornithine transport via diffusion (extracellular to periplasm), encoded by PFIMIHLI_00242 or PFIMIHLI_00828 or PFIMIHLI_01341 or PFIMIHLI_02182.
- fructosyllysine(1+) [extracellular space] <=> fructosyllysine(1+) [periplasm]. fructoselysine transporter via diffusion (extracellular), encoded by PFIMIHLI_00242 or PFIMIHLI_00828 or PFIMIHLI_01341 or PFIMIHLI_02182.
- D-glucopyranose [extracellular space] => D-glucopyranose [periplasm]. glucose transport via diffusion (extracellular to periplasm), encoded by PFIMIHLI_03997.
- L-aspartate(1-) [extracellular space] <=> L-aspartate(1-) [periplasm]. L-aspartate transport via diffusion (extracellular to periplasm), encoded by PFIMIHLI_00242 or PFIMIHLI_00828 or PFIMIHLI_01341 or PFIMIHLI_02182.
- L-phenylalanine zwitterion [extracellular space] <=> L-phenylalanine zwitterion [periplasm]. L-phenylalanine transport via diffusion (extracellular to periplasm), encoded by PFIMIHLI_00242 or PFIMIHLI_00828 or PFIMIHLI_01341 or PFIMIHLI_02182.
- hydrogenphosphate [extracellular space] <=> hydrogenphosphate [periplasm]. phosphate transport via diffusion (extracellular to periplasm), encoded by PFIMIHLI_00242 or PFIMIHLI_00828 or PFIMIHLI_01341 or PFIMIHLI_02182.
- L-rhamnopyranose [extracellular space] <=> L-rhamnopyranose [periplasm]. L-rhamnose transport via diffusion (extracellular to periplasm), encoded by PFIMIHLI_00242 or PFIMIHLI_02182 or PFIMIHLI_00828 or PFIMIHLI_01341.
- lactose [extracellular space] <=> lactose [periplasm]. Lactose transport via diffusion (extracellular to periplasm), encoded by PFIMIHLI_00242 or PFIMIHLI_00828 or PFIMIHLI_01341 or PFIMIHLI_02182.
- L-leucine zwitterion [extracellular space] <=> L-leucine zwitterion [periplasm]. L-leucine transport via diffusion (extracellular to periplasm), encoded by PFIMIHLI_00242 or PFIMIHLI_00828 or PFIMIHLI_01341 or PFIMIHLI_02182.
- L-lysinium(1+) [extracellular space] <=> L-lysinium(1+) [periplasm]. L-lysine transport via diffusion (extracellular to periplasm), encoded by PFIMIHLI_00242 or PFIMIHLI_00828 or PFIMIHLI_01341 or PFIMIHLI_02182.
- L-lyxopyranose [extracellular space] <=> L-lyxopyranose [periplasm]. L-Lyxose transport via diffusion (extracellular to periplasm), encoded by PFIMIHLI_00242 or PFIMIHLI_00828 or PFIMIHLI_01341 or PFIMIHLI_02182.
- D-mannopyranose [extracellular space] <=> D-mannopyranose [periplasm]. D-mannose transport via diffusion (extracellular to periplasm), encoded by PFIMIHLI_00242 or PFIMIHLI_00828 or PFIMIHLI_01341 or PFIMIHLI_02182.
- alpha-D-mannose 6-phosphate(2-) [extracellular space] <=> alpha-D-mannose 6-phosphate(2-) [periplasm]. Mannose 6-phosphate transport via diffusion (extracellular to periplasm), encoded by PFIMIHLI_02182 or PFIMIHLI_00242 or PFIMIHLI_00828 or PFIMIHLI_01341.
- melibiose [extracellular space] <=> melibiose [periplasm]. melibiose transport via diffusion (extracellular to periplasm), encoded by PFIMIHLI_00242 or PFIMIHLI_00828 or PFIMIHLI_01341 or PFIMIHLI_02182.
- dimethyl sulfoxide [extracellular space] <=> dimethyl sulfoxide [periplasm]. Dimethyl sulfoxide transport via diffusion (extracellular to periplasm), encoded by PFIMIHLI_00242 or PFIMIHLI_00828 or PFIMIHLI_01341 or PFIMIHLI_02182.
- beta-D-fructofuranose [extracellular space] <=> beta-D-fructofuranose [periplasm]. D-fructose transport via diffusion (extracellular to periplasm), encoded by PFIMIHLI_00242 or PFIMIHLI_00828 or PFIMIHLI_01341 or PFIMIHLI_02182.
- alpha-L-fucose [extracellular space] <=> alpha-L-fucose [periplasm]. L-fucose transport via diffusion (extracellular to periplasm), encoded by PFIMIHLI_00242 or PFIMIHLI_00828 or PFIMIHLI_01341 or PFIMIHLI_02182.
- fumarate(2-) [extracellular space] <=> fumarate(2-) [periplasm]. Fumarate transport via diffusion (extracellular to periplasm), encoded by PFIMIHLI_00242 or PFIMIHLI_00828 or PFIMIHLI_01341 or PFIMIHLI_02182.
- iron(2+) [extracellular space] <=> iron(2+) [periplasm]. iron (II) transport via diffusion (extracellular to periplasm), encoded by PFIMIHLI_01341 or PFIMIHLI_02182 or PFIMIHLI_00242 or PFIMIHLI_00828.
- NMN(-) [extracellular space] <=> NMN(-) [periplasm]. NMN transport via diffusion (extracellular to periplasm), encoded by PFIMIHLI_00242 or PFIMIHLI_00828 or PFIMIHLI_01341 or PFIMIHLI_02182.
- nitrite [extracellular space] <=> nitrite [periplasm]. nitrite transport via diffusion (extracellular to periplasm), encoded by PFIMIHLI_00242 or PFIMIHLI_00828 or PFIMIHLI_01341 or PFIMIHLI_02182.
- 2',3'-cyclic AMP(1-) [extracellular space] <=> 2',3'-cyclic AMP(1-) [periplasm]. 23cAMP transport via diffusion (extracellular to periplasm), encoded by PFIMIHLI_00242 or PFIMIHLI_00828 or PFIMIHLI_01341 or PFIMIHLI_02182.
- 2',3'-cyclic CMP(1-) [extracellular space] <=> 2',3'-cyclic CMP(1-) [periplasm]. 23cCMP transport via diffusion (extracellular to periplasm), encoded by PFIMIHLI_00242 or PFIMIHLI_00828 or PFIMIHLI_01341 or PFIMIHLI_02182.
- 2',3'-cyclic UMP(1-) [extracellular space] <=> 2',3'-cyclic UMP(1-) [periplasm]. 23cUMP transport via diffusion (extracellular to periplasm), encoded by PFIMIHLI_00242 or PFIMIHLI_00828 or PFIMIHLI_01341 or PFIMIHLI_02182.
- 2',3'-cyclic GMP(1-) [extracellular space] <=> 2',3'-cyclic GMP(1-) [periplasm]. 23cGMP transport via diffusion (extracellular to periplasm), encoded by PFIMIHLI_00242 or PFIMIHLI_00828 or PFIMIHLI_01341 or PFIMIHLI_02182.
- 3'-AMP(2-) [extracellular space] <=> 3'-AMP(2-) [periplasm]. 3AMP transport via diffusion (extracellular to periplasm), encoded by PFIMIHLI_00242 or PFIMIHLI_00828 or PFIMIHLI_01341 or PFIMIHLI_02182.
- 3'-CMP(2-) [extracellular space] <=> 3'-CMP(2-) [periplasm]. 3CMP transport via diffusion (extracellular to periplasm), encoded by PFIMIHLI_00242 or PFIMIHLI_00828 or PFIMIHLI_01341 or PFIMIHLI_02182.
- GDP(3-) [extracellular space] <=> GDP(3-) [periplasm]. GDP transport via diffusion (extracellular to periplasm), encoded by PFIMIHLI_00828 or PFIMIHLI_01341 or PFIMIHLI_02182 or PFIMIHLI_00242.
- trimethylammonium [extracellular space] <=> trimethylammonium [periplasm]. Trimethylamine transport via diffusion (extracellular to periplasm), encoded by PFIMIHLI_00242 or PFIMIHLI_00828 or PFIMIHLI_01341 or PFIMIHLI_02182.
- trimethylamine N-oxide [extracellular space] <=> trimethylamine N-oxide [periplasm]. Trimethylamine N-oxide transport via diffusion (extracellular to periplasm), encoded by PFIMIHLI_00242 or PFIMIHLI_00828 or PFIMIHLI_01341 or PFIMIHLI_02182.
- alpha,alpha-trehalose [extracellular space] <=> alpha,alpha-trehalose [periplasm]. trehalose transport via diffusion (extracellular to periplasm), encoded by PFIMIHLI_00242 or PFIMIHLI_00828 or PFIMIHLI_01341 or PFIMIHLI_02182.
- L-tryptophan zwitterion [extracellular space] <=> L-tryptophan zwitterion [periplasm]. L-tryptophan transport via diffusion (extracellular to periplasm), encoded by PFIMIHLI_00242 or PFIMIHLI_00828 or PFIMIHLI_01341 or PFIMIHLI_02182.
- (R)-pantothenate [extracellular space] <=> (R)-pantothenate [periplasm]. Pantothenate transport via diffusion (extracellular to periplasm), encoded by PFIMIHLI_00242 or PFIMIHLI_00828 or PFIMIHLI_01341 or PFIMIHLI_02182.
- L-tyrosine [extracellular space] <=> L-tyrosine [periplasm]. L-tyrosine transport via diffusion (extracellular to periplasm), encoded by PFIMIHLI_00242 or PFIMIHLI_00828 or PFIMIHLI_01341 or PFIMIHLI_02182.
- uracil [extracellular space] <=> uracil [periplasm]. uracil transport via diffusion (extracellular to periplasm), encoded by PFIMIHLI_00242 or PFIMIHLI_00828 or PFIMIHLI_01341 or PFIMIHLI_02182.
- carbamimidic acid [extracellular space] <=> carbamimidic acid [periplasm]. Urea transport via diffusion (extracellular to periplasm), encoded by PFIMIHLI_00242 or PFIMIHLI_00828 or PFIMIHLI_01341 or PFIMIHLI_02182.
- ethanesulfonate [extracellular space] <=> ethanesulfonate [periplasm]. ethanesulfonate transport via diffusion (extracellular to periplasm), encoded by PFIMIHLI_00242 or PFIMIHLI_00828 or PFIMIHLI_01341 or PFIMIHLI_02182.
- butane-1-sulfonate [extracellular space] <=> butane-1-sulfonate [periplasm]. butanesulfonate transport via diffusion (extracellular to periplasm), encoded by PFIMIHLI_00242 or PFIMIHLI_00828 or PFIMIHLI_01341 or PFIMIHLI_02182.
- (R)-lipoic acid [extracellular space] <=> (R)-lipoic acid [periplasm]. lipoate transport via diffusion (extracellular to periplasm), encoded by PFIMIHLI_01341 or PFIMIHLI_02182 or PFIMIHLI_00828 or PFIMIHLI_00242.
- L-valine zwitterion [extracellular space] <=> L-valine zwitterion [periplasm]. L-valine transport via diffusion (extracellular to periplasm), encoded by PFIMIHLI_00242 or PFIMIHLI_00828 or PFIMIHLI_01341 or PFIMIHLI_02182.
- 7H-xanthine [extracellular space] <=> 7H-xanthine [periplasm]. xanthine transport via diffusion (extracellular to periplasm), encoded by PFIMIHLI_00242 or PFIMIHLI_00828 or PFIMIHLI_01341 or PFIMIHLI_02182.
- D-xylopyranose [extracellular space] <=> D-xylopyranose [periplasm]. D-xylose transport via diffusion (extracellular to periplasm), encoded by PFIMIHLI_00242 or PFIMIHLI_00828 or PFIMIHLI_01341 or PFIMIHLI_02182.
- 3-phenylpropionate [extracellular space] <=> 3-phenylpropionate [periplasm]. 3-phenylpropionate transport via diffusion (extracellular to periplasm), encoded by PFIMIHLI_00242 or PFIMIHLI_00828 or PFIMIHLI_01341 or PFIMIHLI_02182.
- gamma-aminobutyric acid [extracellular space] <=> gamma-aminobutyric acid [periplasm]. 4-aminobutyrate transport via diffusion (extracellular to periplasm), encoded by PFIMIHLI_00242 or PFIMIHLI_00828 or PFIMIHLI_01341 or PFIMIHLI_02182.
- hydrogenphosphite [extracellular space] <=> hydrogenphosphite [periplasm]. Phosphonate transport via diffusion (extracellular to periplasm), encoded by PFIMIHLI_00242 or PFIMIHLI_00828 or PFIMIHLI_01341 or PFIMIHLI_02182.
- beta-D-galactose [extracellular space] <=> beta-D-galactose [periplasm]. beta D-galactose transport via diffusion (extracellular to periplasm), encoded by PFIMIHLI_02182 or PFIMIHLI_00242 or PFIMIHLI_00828 or PFIMIHLI_01341.
- 1,4-butanediammonium [extracellular space] <=> 1,4-butanediammonium [periplasm]. putrescine transport via diffusion (extracellular to periplasm), encoded by PFIMIHLI_00242 or PFIMIHLI_00828 or PFIMIHLI_01341 or PFIMIHLI_02182.
- pyruvate [extracellular space] <=> pyruvate [periplasm]. pyruvate transport via diffusion (extracellular to periplasm), encoded by PFIMIHLI_00242 or PFIMIHLI_00828 or PFIMIHLI_01341 or PFIMIHLI_02182.
- sulfonatoacetate [extracellular space] <=> sulfonatoacetate [periplasm]. sulfoaceate transport via diffusion (extracellular to periplasm), encoded by PFIMIHLI_01341 or PFIMIHLI_02182 or PFIMIHLI_00242 or PFIMIHLI_00828.
- D-serine [extracellular space] <=> D-serine [periplasm]. D-serine transport via diffusion (extracellular to periplasm), encoded by PFIMIHLI_00242 or PFIMIHLI_00828 or PFIMIHLI_01341 or PFIMIHLI_02182.
- L-serine [extracellular space] <=> L-serine [periplasm]. L-serine transport via diffusion (extracellular to periplasm), encoded by PFIMIHLI_00242 or PFIMIHLI_00828 or PFIMIHLI_01341 or PFIMIHLI_02182.
- nitric oxide [extracellular space] <=> nitric oxide [periplasm]. nitric oxide transport via diffusion (extracellular to periplasm), encoded by PFIMIHLI_00242 or PFIMIHLI_00828 or PFIMIHLI_01341 or PFIMIHLI_02182.
- dinitrogen oxide [extracellular space] <=> dinitrogen oxide [periplasm]. nitrious oxide transport via diffusion (extracellular to periplasm), encoded by PFIMIHLI_00242 or PFIMIHLI_00828 or PFIMIHLI_01341 or PFIMIHLI_02182.
- 2-phenylethanaminium [extracellular space] <=> 2-phenylethanaminium [periplasm]. phenethylamine transport via diffusion (extracellular to periplasm), encoded by PFIMIHLI_00242 or PFIMIHLI_00828 or PFIMIHLI_01341 or PFIMIHLI_02182.
- phenylacetaldehyde [extracellular space] <=> phenylacetaldehyde [periplasm]. phenethylacetaldehyde transport via diffusion (extracellular to periplasm), encoded by PFIMIHLI_00242 or PFIMIHLI_00828 or PFIMIHLI_01341 or PFIMIHLI_02182.
- N-acetyl-alpha-D-galactosamine 1-phosphate(2-) [extracellular space] <=> N-acetyl-alpha-D-galactosamine 1-phosphate(2-) [periplasm]. N-acetyl-D-galactosamine 1-phosphate transport via diffusion (extracellular to periplasm), encoded by PFIMIHLI_00242 or PFIMIHLI_00828 or PFIMIHLI_01341 or PFIMIHLI_02182.
- N-acetyl-alpha-D-galactosamine [extracellular space] <=> N-acetyl-alpha-D-galactosamine [periplasm]. N-acetyl-D-galactosamine transport via diffusion (extracellular to periplasm), encoded by PFIMIHLI_00242 or PFIMIHLI_00828 or PFIMIHLI_01341 or PFIMIHLI_02182.
- 1-phosphonato-alpha-D-glucuronate(3-) [extracellular space] <=> 1-phosphonato-alpha-D-glucuronate(3-) [periplasm]. D-glucuronate 1-phosphate transport via diffusion (extracellular to periplasm), encoded by PFIMIHLI_00242 or PFIMIHLI_00828 or PFIMIHLI_01341 or PFIMIHLI_02182.
- UDP-alpha-D-glucuronate(3-) [extracellular space] <=> UDP-alpha-D-glucuronate(3-) [periplasm]. UDP-D-glucuronate transport via diffusion (extracellular to periplasm), encoded by PFIMIHLI_00242 or PFIMIHLI_00828 or PFIMIHLI_01341 or PFIMIHLI_02182.
- isethionate [extracellular space] <=> isethionate [periplasm]. isethionate transport via diffusion (extracellular to periplasm), encoded by PFIMIHLI_00242 or PFIMIHLI_00828 or PFIMIHLI_01341 or PFIMIHLI_02182.
- UDP-alpha-D-glucose(2-) [extracellular space] <=> UDP-alpha-D-glucose(2-) [periplasm]. UDPglucose transport via diffusion (extracellular to periplasm), encoded by PFIMIHLI_00242 or PFIMIHLI_00828 or PFIMIHLI_01341 or PFIMIHLI_02182.
- UDP-alpha-D-galactose(2-) [extracellular space] <=> UDP-alpha-D-galactose(2-) [periplasm]. UDPgalactose transport via diffusion (extracellular to periplasm), encoded by PFIMIHLI_00828 or PFIMIHLI_01341 or PFIMIHLI_02182 or PFIMIHLI_00242.
- N-acetyl-alpha-D-glucosamine 1-phosphate(2-) [extracellular space] <=> N-acetyl-alpha-D-glucosamine 1-phosphate(2-) [periplasm]. N-acetyl-D-glucosamine 1-phosphate transport via diffusion (extracellular to periplasm), encoded by PFIMIHLI_00242 or PFIMIHLI_00828 or PFIMIHLI_01341 or PFIMIHLI_02182.
- UDP-N-acetyl-alpha-D-glucosamine(2-) [extracellular space] <=> UDP-N-acetyl-alpha-D-glucosamine(2-) [periplasm]. UDP-N-acetyl-D-glucosamine transport via diffusion (extracellular to periplasm), encoded by PFIMIHLI_00242 or PFIMIHLI_00828 or PFIMIHLI_01341 or PFIMIHLI_02182.
- UDP-N-acetyl-alpha-D-galactosamine(2-) [extracellular space] <=> UDP-N-acetyl-alpha-D-galactosamine(2-) [periplasm]. UDP-N-acetyl-D-galactosamine transport via diffusion (extracellular to periplasm), encoded by PFIMIHLI_00242 or PFIMIHLI_00828 or PFIMIHLI_01341 or PFIMIHLI_02182.
- hydrogen cyanide [extracellular space] <=> hydrogen cyanide [periplasm]. Cyanide transport via diffusion (extracellular to periplasm), encoded by PFIMIHLI_00242 or PFIMIHLI_00828 or PFIMIHLI_01341 or PFIMIHLI_02182.
- sulfite [extracellular space] <=> sulfite [periplasm]. sulfite transport via diffusion (extracellular to periplasm), encoded by PFIMIHLI_00242 or PFIMIHLI_00828 or PFIMIHLI_01341 or PFIMIHLI_02182.
- thiocyanate [extracellular space] <=> thiocyanate [periplasm]. Thiocyanate transport via diffusion (extracellular to periplasm), encoded by PFIMIHLI_00242 or PFIMIHLI_00828 or PFIMIHLI_01341 or PFIMIHLI_02182.
- L-methionine (S)-S-oxide [extracellular space] <=> L-methionine (S)-S-oxide [periplasm]. L-methionine S-oxide diffusion (extracellular), encoded by PFIMIHLI_00242 or PFIMIHLI_00828 or PFIMIHLI_01341 or PFIMIHLI_02182.
- L-methionine (R)-S-oxide [extracellular space] <=> L-methionine (R)-S-oxide [periplasm]. L-methionine R-oxide diffusion (extracellular), encoded by PFIMIHLI_00242 or PFIMIHLI_00828 or PFIMIHLI_01341 or PFIMIHLI_02182.
- 3'-UMP(2-) [extracellular space] <=> 3'-UMP(2-) [periplasm]. 3UMP transport via diffusion (extracellular to periplasm), encoded by PFIMIHLI_00242 or PFIMIHLI_00828 or PFIMIHLI_01341 or PFIMIHLI_02182.
- methanesulfonate [extracellular space] <=> methanesulfonate [periplasm]. methanesulfonate transport via diffusion (extracellular to periplasm), encoded by PFIMIHLI_00242 or PFIMIHLI_00828 or PFIMIHLI_01341 or PFIMIHLI_02182.
- guanosine 3'-monophosphate(2-) [extracellular space] <=> guanosine 3'-monophosphate(2-) [periplasm]. 3GMP transport via diffusion (extracellular to periplasm), encoded by PFIMIHLI_00242 or PFIMIHLI_00828 or PFIMIHLI_01341 or PFIMIHLI_02182.
- sulfate [extracellular space] <=> sulfate [periplasm]. sulfate transport via diffusion (extracellular to periplasm), encoded by PFIMIHLI_00242 or PFIMIHLI_00828 or PFIMIHLI_01341 or PFIMIHLI_02182.
- dopaminium(1+) [extracellular space] <=> dopaminium(1+) [periplasm]. dopamine transport via diffusion (extracellular to periplasm), encoded by PFIMIHLI_00242 or PFIMIHLI_00828 or PFIMIHLI_01341 or PFIMIHLI_02182.
- (4-hydroxyphenyl)acetaldehyde [extracellular space] <=> (4-hydroxyphenyl)acetaldehyde [periplasm]. 4-hydroxyphenylacetaldehyde transport via diffusion (extracellular to periplasm), encoded by PFIMIHLI_00242 or PFIMIHLI_00828 or PFIMIHLI_01341 or PFIMIHLI_02182.
- spermidine(3+) [extracellular space] <=> spermidine(3+) [periplasm]. spermidine transport via diffusion (extracellular to periplasm), encoded by PFIMIHLI_02182 or PFIMIHLI_00242 or PFIMIHLI_00828 or PFIMIHLI_01341.
- ethanolaminium(1+) [extracellular space] <=> ethanolaminium(1+) [periplasm]. ethanolamine transport via diffusion (extracellular), encoded by PFIMIHLI_00242 or PFIMIHLI_00828 or PFIMIHLI_01341 or PFIMIHLI_02182.
- sn-glycero-3-phosphoserine(1-) [extracellular space] <=> sn-glycero-3-phosphoserine(1-) [periplasm]. glycerophosphserine transport via diffusion (extracellular to periplasm), encoded by PFIMIHLI_00242 or PFIMIHLI_00828 or PFIMIHLI_01341 or PFIMIHLI_02182.
- succinate(2-) [extracellular space] <=> succinate(2-) [periplasm]. succinate transport via diffusion (extracellular to periplasm), encoded by PFIMIHLI_00242 or PFIMIHLI_00828 or PFIMIHLI_01341 or PFIMIHLI_02182.
- sucrose [extracellular space] <=> sucrose [periplasm]. sucrose transport transport via diffusion (extracellular to periplasm), encoded by PFIMIHLI_00242 or PFIMIHLI_00828 or PFIMIHLI_01341 or PFIMIHLI_02182.
- glycerol 2-phosphate(2-) [extracellular space] <=> glycerol 2-phosphate(2-) [periplasm]. Glycerol-2-phosphate transport via diffusion (extracellular to periplasm), encoded by PFIMIHLI_00242 or PFIMIHLI_00828 or PFIMIHLI_01341 or PFIMIHLI_02182.
- O-phosphonato-L-serine(2-) [extracellular space] <=> O-phosphonato-L-serine(2-) [periplasm]. phospho-L-serine transport via diffusion (extracellular to periplasm), encoded by PFIMIHLI_00242 or PFIMIHLI_00828 or PFIMIHLI_01341 or PFIMIHLI_02182.
- L-tartrate(2-) [extracellular space] <=> L-tartrate(2-) [periplasm]. Tartrate transport via diffusion (extracellular to periplasm), encoded by PFIMIHLI_00242 or PFIMIHLI_00828 or PFIMIHLI_01341 or PFIMIHLI_02182.
- D-ribofuranose 5-phosphate(2-) [extracellular space] <=> D-ribofuranose 5-phosphate(2-) [periplasm]. Ribose 5-phosphate transport via diffusion (extracellular to periplasm), encoded by PFIMIHLI_00242 or PFIMIHLI_00828 or PFIMIHLI_01341 or PFIMIHLI_02182.
- O-phosphonato-L-threonine(2-) [extracellular space] <=> O-phosphonato-L-threonine(2-) [periplasm]. phospho-L-threonine transport via diffusion (extracellular to periplasm), encoded by PFIMIHLI_00242 or PFIMIHLI_00828 or PFIMIHLI_01341 or PFIMIHLI_02182.
- O(4)-phosphonatotyrosine(2-) [extracellular space] <=> O(4)-phosphonatotyrosine(2-) [periplasm]. phopho-L-tyrosine transport via diffusion (extracellular to periplasm), encoded by PFIMIHLI_00242 or PFIMIHLI_00828 or PFIMIHLI_01341 or PFIMIHLI_02182.
- taurine [extracellular space] <=> taurine [periplasm]. taurine transport via diffusion (extracellular to periplasm), encoded by PFIMIHLI_00242 or PFIMIHLI_00828 or PFIMIHLI_01341 or PFIMIHLI_02182.
- L-threonine zwitterion [extracellular space] <=> L-threonine zwitterion [periplasm]. L-threonine transport via diffusion (extracellular to periplasm), encoded by PFIMIHLI_00242 or PFIMIHLI_00828 or PFIMIHLI_01341 or PFIMIHLI_02182.
- thymidine [extracellular space] <=> thymidine [periplasm]. thymidine transport via diffusion (extracellular to periplasm), encoded by PFIMIHLI_00242 or PFIMIHLI_00828 or PFIMIHLI_01341 or PFIMIHLI_02182.
- citrate(3-) [extracellular space] <=> citrate(3-) [periplasm]. citrate transport via diffusion (extracellular to periplasm), encoded by PFIMIHLI_00242 or PFIMIHLI_00828 or PFIMIHLI_01341 or PFIMIHLI_02182.

Subsystem: Transport, Outer Membrane Porin